AGORA2 Escherichia coli KTE64: Peptide metabolism
Organism: Escherichia coli KTE64
18 reactions and 8 genes.

reaction | equation | compartment | EC | gene rule | PMID
ALAASP1c: Hydrolysis of L-alanyl-L-aspartate | L-alanyl-L-aspartate + H2O <=> L-alanine + L-aspartate | cytosol | 3.4.11.23 | A1U1_RS01120 or A1U1_RS02410 or A1U1_RS12280 or A1U1_RS20215 or A1U1_RS23555 or A1U1_RS20735 or A1U1_RS11595 or (A1U1_RS02240 or A1U1_RS20735) | -
ALAGLN1c: Hydrolysis of L-alanyl-L-glutamine | L-alanyl-L-glutamine + H2O <=> L-alanine + L-glutamine | cytosol | 3.4.11.23 | A1U1_RS01120 or A1U1_RS02410 or A1U1_RS12280 or A1U1_RS20215 or A1U1_RS23555 or A1U1_RS20735 or A1U1_RS11595 or (A1U1_RS20735 or A1U1_RS02240) | -
ALAGLU1c: Hydrolysis of L-alanyl-L-glutamate | L-alanyl-L-glutamate + H2O <=> L-alanine + L-glutamate | cytosol | 3.4.11.23 | A1U1_RS01120 or A1U1_RS02410 or A1U1_RS12280 or A1U1_RS20215 or A1U1_RS23555 or A1U1_RS20735 or A1U1_RS11595 or (A1U1_RS02240 or A1U1_RS20735) | -
ALAGLY1c: Hydrolysis of L-alanylglycine | L-alanylglycine + H2O <=> L-alanine + Glycine | cytosol | 3.4.11.23 | A1U1_RS01120 or A1U1_RS02410 or A1U1_RS12280 or A1U1_RS20215 or A1U1_RS23555 or A1U1_RS20735 or A1U1_RS11595 or (A1U1_RS20735 or A1U1_RS02240) | -
ALAHIS1c: Hydrolysis of L-alanyl-L-histidine | L-alanyl-L-histidine + H2O <=> L-alanine + L-histidine | cytosol | 3.4.11.23 | A1U1_RS01120 or A1U1_RS02410 or A1U1_RS12280 or A1U1_RS20215 or A1U1_RS23555 or A1U1_RS20735 or A1U1_RS11595 or (A1U1_RS20735 or A1U1_RS02240) | -
ALALEU1c: Hydrolysis of L-alanyl-L-leucine | L-alanyl-L-leucine + H2O <=> L-alanine + L-leucine | cytosol | 3.4.11.23 | A1U1_RS01120 or A1U1_RS02410 or A1U1_RS12280 or A1U1_RS20215 or A1U1_RS23555 or A1U1_RS20735 or A1U1_RS11595 or (A1U1_RS02240 or A1U1_RS20735) | -
ALATHR1c: Hydrolysis of L-alanyl-L-threonine | L-alanyl-L-threonine + H2O <=> L-alanine + L-threonine | cytosol | 3.4.11.23 | A1U1_RS01120 or A1U1_RS02410 or A1U1_RS12280 or A1U1_RS20215 or A1U1_RS23555 or A1U1_RS20735 or A1U1_RS11595 or (A1U1_RS20735 or A1U1_RS02240) | -
METALA1c: Hydrolysis of L-methionyl-L-alanine | H2O + L-methionyl-L-alanine <=> L-alanine + L-methionine | cytosol | 3.4.11.23 | A1U1_RS01120 or A1U1_RS02410 or A1U1_RS12280 or A1U1_RS20215 or A1U1_RS23555 or A1U1_RS20735 or A1U1_RS11595 or (A1U1_RS02240 or A1U1_RS20735) | -
GLYMET1c: Hydrolysis of Glycyl-L-methionine | Glycyl-L-methionine + H2O <=> Glycine + L-methionine | cytosol | 3.4.11.23 | A1U1_RS01120 or A1U1_RS02410 or A1U1_RS12280 or A1U1_RS20215 or A1U1_RS23555 or A1U1_RS20735 or A1U1_RS11595 or (A1U1_RS02240 or A1U1_RS20735) | -
GLYASN1c: Hydrolysis of Glycyl-L-asparagine | Glycyl-L-asparagine + H2O <=> L-asparagine + Glycine | cytosol | 3.4.11.23 | A1U1_RS01120 or A1U1_RS02410 or A1U1_RS12280 or A1U1_RS20215 or A1U1_RS23555 or A1U1_RS20735 or A1U1_RS11595 or (A1U1_RS02240 or A1U1_RS20735) | -
GLYASP1c: Hydrolysis of Glycyl-L-aspartate | Glycyl-L-aspartate + H2O <=> L-aspartate + Glycine | cytosol | 3.4.11.23 | A1U1_RS01120 or A1U1_RS02410 or A1U1_RS12280 or A1U1_RS20215 or A1U1_RS23555 or A1U1_RS20735 or A1U1_RS11595 or (A1U1_RS02240 or A1U1_RS20735) | -
GLYGLN1c: Hydrolysis of Glycyl-L-glutamine | Glycyl-L-glutamine + H2O <=> L-glutamine + Glycine | cytosol | 3.4.11.23 | A1U1_RS01120 or A1U1_RS02410 or A1U1_RS12280 or A1U1_RS20215 or A1U1_RS23555 or A1U1_RS20735 or A1U1_RS11595 or (A1U1_RS20735 or A1U1_RS02240) | -
GLYGLU1c: Hydrolysis of Glycyl-L-glutamate | Glycyl-L-glutamate + H2O <=> L-glutamate + Glycine | cytosol | 3.4.11.23 | A1U1_RS01120 or A1U1_RS02410 or A1U1_RS12280 or A1U1_RS20215 or A1U1_RS23555 or A1U1_RS20735 or A1U1_RS11595 or (A1U1_RS20735 or A1U1_RS02240) | -
GLYLEUHYDROc: Hydrolysis of Glycylleucine | Glycylleucine + H2O <=> Glycine + L-leucine | cytosol | 3.4.11.2 | A1U1_RS01120 or A1U1_RS02410 or A1U1_RS12280 or A1U1_RS20215 or A1U1_RS23555 or A1U1_RS20735 or A1U1_RS11595 or (A1U1_RS20735 or A1U1_RS02240) | -
GLYPHEHYc: Hydrolysis of Glycylphenylalanine | Glycylphenylalanine + H2O <=> Glycine + L-phenylalanine | cytosol | 3.4.11.2 | A1U1_RS01120 or A1U1_RS02410 or A1U1_RS12280 or A1U1_RS20215 or A1U1_RS23555 or A1U1_RS20735 or A1U1_RS11595 or (A1U1_RS20735 or A1U1_RS02240) | -
GLYPROPRO1c: Hydrolysis of Prolylglycine | Glycylproline + H2O <=> Glycine + L-proline | cytosol | 3.4.13.18 | A1U1_RS01120 or A1U1_RS02410 or A1U1_RS12280 or A1U1_RS20215 or A1U1_RS23555 or A1U1_RS20735 or A1U1_RS11595 or (A1U1_RS20735 or A1U1_RS02240) | -
GLYTYR1c: Hydrolysis of Glycyl-L-tyrosine | Glycyl-L-tyrosine + H2O <=> Glycine + L-tyrosine | cytosol | 3.4.11.23 | A1U1_RS01120 or A1U1_RS02410 or A1U1_RS12280 or A1U1_RS20215 or A1U1_RS23555 or A1U1_RS20735 or A1U1_RS11595 or (A1U1_RS02240 or A1U1_RS20735) | -
AMPTASEGC: Gly-Cys aminopeptidase | Gly-Cys + H2O => L-cysteine + Glycine | cytosol | - | A1U1_RS01120 or A1U1_RS02410 or A1U1_RS12280 or A1U1_RS20215 or A1U1_RS23555 or A1U1_RS20735 or A1U1_RS11595 or (A1U1_RS20735 or A1U1_RS02240) | -

Genes: A1U1_RS01120, A1U1_RS02410, A1U1_RS12280, A1U1_RS20215, A1U1_RS23555, A1U1_RS20735, A1U1_RS11595, A1U1_RS02240